Inositol phosphate metabolism - Sinorhizobium meliloti AK83
KEGG pathway smk00562
Organism: Sinorhizobium meliloti AK83 (Prokaryotes > Bacteria > Alphaproteobacteria > Sinorhizobium)
Projected from a reference pathway through KEGG orthologs, so not all of it need apply to this organism.
Class: Metabolism > Carbohydrate metabolism

## Reactions
1D-myo-Inositol 3-phosphate => myo-Inositol. 1D-myo-Inositol 3-phosphate + H2O <=> myo-Inositol + Orthophosphate (R01187, EC 3.1.3.25). Catalysed by myo-inositol-1(or 4)-monophosphatase: Sinme_0517, Sinme_2833, Sinme_3816, Sinme_4008, Sinme_4017.
Inositol 1-phosphate => myo-Inositol. Inositol 1-phosphate + H2O <=> myo-Inositol + Orthophosphate (R01185, EC 3.1.3.25). Catalysed by myo-inositol-1(or 4)-monophosphatase: Sinme_0517, Sinme_2833, Sinme_3816, Sinme_4008, Sinme_4017.
myo-Inositol <=> 2,4,6/3,5-Pentahydroxycyclohexanone. myo-Inositol + NAD+ <=> 2,4,6/3,5-Pentahydroxycyclohexanone + NADH + H+ (R01183, EC 1.1.1.18). Catalysed by myo-inositol 2-dehydrogenase / D-chiro-inositol 1-dehydrogenase: Sinme_4524.
2,4,6/3,5-Pentahydroxycyclohexanone <=> 3D-3,5/4-Trihydroxycyclohexane-1,2-dione. 2,4,6/3,5-Pentahydroxycyclohexanone <=> 3D-3,5/4-Trihydroxycyclohexane-1,2-dione + H2O (R02782, EC 4.2.1.44). Catalysed by inosose dehydratase: Sinme_3682.
3D-3,5/4-Trihydroxycyclohexane-1,2-dione => 5-Deoxy-D-glucuronate. 3D-3,5/4-Trihydroxycyclohexane-1,2-dione + H2O <=> 5-Deoxy-D-glucuronate (R08603, EC 3.7.1.22). Catalysed by 3D-(3,5/4)-trihydroxycyclohexane-1,2-dione acylhydrolase (decyclizing): Sinme_3683.
5-Deoxy-D-glucuronate <=> 2-Deoxy-5-keto-D-gluconic acid (R08503, EC 5.3.1.30). Catalysed by 5-deoxy-glucuronate isomerase: Sinme_3681.
2-Deoxy-5-keto-D-gluconic acid => 2-Deoxy-5-keto-D-gluconic acid 6-phosphate. 2-Deoxy-5-keto-D-gluconic acid + ATP <=> 2-Deoxy-5-keto-D-gluconic acid 6-phosphate + ADP (R05661, EC 2.7.1.92). Catalysed by 5-dehydro-2-deoxygluconokinase: Sinme_3684.
3-Oxopropanoate => Acetyl-CoA. 3-Oxopropanoate + CoA + NAD+ <=> Acetyl-CoA + CO2 + NADH + H+ (R00705, EC 1.2.1.18, 1.2.1.27). Catalysed by malonate-semialdehyde dehydrogenase (acetylating) / methylmalonate-semialdehyde dehydrogenase: Sinme_0429.
3-Oxopropanoate => Acetyl-CoA. 3-Oxopropanoate + CoA + NADP+ <=> Acetyl-CoA + CO2 + NADPH + H+ (R00706, EC 1.2.1.18). Catalysed by malonate-semialdehyde dehydrogenase (acetylating) / methylmalonate-semialdehyde dehydrogenase: Sinme_0429.
Glycerone phosphate => D-Glyceraldehyde 3-phosphate. D-Glyceraldehyde 3-phosphate <=> Glycerone phosphate (R01015, EC 5.3.1.1). Catalysed by triosephosphate isomerase (TIM): Sinme_1238.
myo-Inositol 4-phosphate => myo-Inositol. myo-Inositol 4-phosphate + H2O <=> myo-Inositol + Orthophosphate (R01186, EC 3.1.3.25). Catalysed by myo-inositol-1(or 4)-monophosphatase: Sinme_0517, Sinme_2833, Sinme_3816, Sinme_4008, Sinme_4017.
D-Glucose 6-phosphate <=> 1D-myo-Inositol 3-phosphate (R07324, EC 5.5.1.4). Catalysed by myo-inositol-1-phosphate synthase: Sinme_3924.
1D-chiro-Inositol <=> 1-Keto-D-chiro-inositol. 1D-chiro-Inositol + NAD+ <=> 1-Keto-D-chiro-inositol + NADH + H+ (R09951, EC 1.1.1.369). Catalysed by myo-inositol 2-dehydrogenase / D-chiro-inositol 1-dehydrogenase: Sinme_4524.
1-Keto-D-chiro-inositol <=> 2,4,6/3,5-Pentahydroxycyclohexanone (R09952, EC 5.3.99.11). Catalysed by 2-keto-myo-inositol isomerase: Sinme_4317.
